AGORA2 Acinetobacter baumannii 48055: Vitamin B12 metabolism
Organism: Acinetobacter baumannii 48055
13 reactions and 8 genes.

1. Cobinamide adenyltransferase (CBIAT), EC 2.5.1.17
   ATP + Cobinamide + H+ ⇌ Adenosyl cobinamide + triphosphate(5-)  (cytosol)
   MetaNetX MNXR81868

2. Adenosyl cobinamide kinase (ADOCBIK), EC 2.7.1.156
   Adenosyl cobinamide + ATP → Adenosyl cobinamide phosphate + ADP + H+  (cytosol)
   Genes: H670_RS0113185
   MetaNetX MNXR81559

3. Adenosyl cobinamide phosphate guanyltransferase (ACBIPGT), EC 2.7.1.156
   Adenosyl cobinamide phosphate + GTP + H+ → Adenosine-GDP-cobinamide + Diphosphate  (cytosol)
   Genes: 1293574.3.2563_35.peg
   MetaNetX MNXR356

4. Adenosylcobalamin 5-phosphate synthase (ADOCBLS), EC 3.1.3.73
   Adenosine-GDP-cobinamide + N1-(alpha-D-ribosyl)-5,6-dimethylbenzimidazole → Adenosylcobalamin + GMP + H+  (cytosol)
   Genes: 1293574.3.2559_38.peg
   MetaNetX MNXR81563

5. Adenosyl cobinamide kinase (GTP) (ADOCBIK2), EC 2.7.1.156
   Adenosyl cobinamide + GTP → Adenosyl cobinamide phosphate + GDP + H+  (cytosol)
   Genes: H670_RS0113185
   MetaNetX MNXR85460

6. Oxygen Independent coproporphyrinogen-III oxidase (CPPPGO2), EC 1.3.99.22
   2 S-Adenosyl-L-methionine + Coproporphyrinogen III → 2 CO2 + 2 5-Deoxyadenosine + 2 L-methionine + Protoporphyrinogen IX  (cytosol)
   MetaNetX MNXR1273

7. protoporphyrinogen oxidase (anaerobic) (PPPGO3), EC 1.3.3.4
   3 Fumarate + Protoporphyrinogen IX → Protoporphyrin + 3 Succinate  (cytosol)
   MetaNetX MNXR69778

8. cob(I)yrinic acid a,c-diamide adenosyltransferase (CYRDAAT), EC 2.5.1.17
   ATP + Cob(I)yrinate a,c diamide + H+ → Adenosyl cobyrinate diamide + triphosphate(5-)  (cytosol)
   Genes: 1293574.3.3789_30.peg
   MetaNetX MNXR82082

9. alpha-ribazole 5-phosphate phosphatase (RZ5PP), EC 3.1.3.-
   N1-(5-Phospho-alpha-D-ribosyl)-5,6-dimethylbenzimidazole + H2O → phosphate + N1-(alpha-D-ribosyl)-5,6-dimethylbenzimidazole  (cytosol)
   Genes: H670_RS0118350 or H670_RS0113175
   MetaNetX MNXR4671

10. S adenosyl L methionine uroporphyrinogen III C methyltransferase (UPP3MT3)
   S-Adenosyl-L-methionine + Uroporphyrinogen III ⇌ S-Adenosyl-L-homocysteine + H+ + Precorrin 1  (cytosol)
   Genes: H670_RS0111050
   MetaNetX MNXR5475

11. S adenosyl L methionine precorrin 1 C methyltransferase (P1CM)
   S-Adenosyl-L-methionine + Precorrin 1 ⇌ S-Adenosyl-L-homocysteine + dihydrosirohydrochlorin  (cytosol)
   Genes: H670_RS0111050
   MetaNetX MNXR6043

12. sirohydrochlorin dehydrogenase (NAD) (SHCHD2), EC 1.3.1.76, 2.1.1.107
   dihydrosirohydrochlorin + NAD+ → H+ + NADH + sirohydrochlorin  (cytosol)
   Genes: 1293574.3.2159_1_2.peg or 1293574.3.2159_1_2.peg
   MetaNetX MNXR69898

13. sirohydrochlorin ferrochelatase (SHCHF), EC 2.1.1.107, 1.3.1.76, 4.99.1.4
   Fe2+ + sirohydrochlorin → 3 H+ + Siroheme  (cytosol)
   Genes: H670_RS0111050
   MetaNetX MNXR69900

Genes: 1293574.3.2563_35.peg, H670_RS0113185, 1293574.3.2559_38.peg, 1293574.3.3789_30.peg, H670_RS0111050, H670_RS0118350, H670_RS0113175, 1293574.3.2159_1_2.peg